Organism: Bos taurus
Category: Metabolite Pathway / Metabolic
Propagated by homology from SMP0020913

Summary
A triglyceride (TG, triacylglycerol, TAG, or triacylglyceride) is an ester derived from glycerol and three fatty acids. Triglycerides are the main constituents of body fat in humans and other animals, as well as vegetable fat. They are also present in the blood to enable the bidirectional transference of adipose fat and blood glucose from the liver, and are a major component of human skin oils. (Wikipedia) De novo biosynthesis of triglycerides is also known as the phosphatidic acid pathway, and it is mainly associated with the liver and adipose tissue. All membrane-localized enzymes are coloured dark green in the image. First, dihydroxyacetone phosphate (or glycerone phosphate) from glycolysis is used by the cytosolic enzyme glycerol-3-phosphate dehydrogenase [NAD(+)] to synthesize sn-glycerol 3-phosphate. Second, the mitochondrial outer membrane enzyme glycerol-3-phosphate acyltransferase esterifies an acyl-group to the sn-1 position of sn-glycerol 3-phosphate to form 1-acyl-sn-glycerol 3-phosphate (lysophosphatidic acid or LPA). The next three steps are localized to the endoplasmic reticulum membrane. The enzyme 1-acyl-sn-glycerol-3-phosphate acyltransferase converts LPA into phosphatidic acid (1,2-diacyl-sn-glycerol 3-phosphate) by esterifying an acyl-group to the sn-2 position of the glycerol backbone. Next, magnesium-dependent phosphatidate phosphatase catalyzes the conversion of phosphatidic acid into diacylglycerol. Last, the enzyme diacylglycerol O-acyltransferase synthesizes triacylglycerol from diacylglycerol and a fatty acyl-CoA.

Proteins
Glycerol-3-phosphate dehydrogenase [NAD(+)], cytoplasmic (GPD1, Q5EA88)

Metabolites
Coenzyme A; DG(14:1(9Z)/22:1(13Z)/0:0); Dihydroxyacetone phosphate; Erucoyl-CoA; Glycerol 3-phosphate; Hydrogen Ion; LysoPA(14:1(9Z)/0:0); Myristoleoyl-CoA; NAD; NADH; PA(14:1(9Z)/22:1(13Z)); Phosphate; TG(14:1(9Z)/22:1(13Z)/18:3(9Z,12Z,15Z)); Water; α-Linolenoyl-CoA

Reactions among these elements
1. Dihydroxyacetone phosphate + NADH => Glycerol 3-phosphate + NAD; catalysed by Glycerol-3-phosphate dehydrogenase [NAD(+)], cytoplasmic (GPD1)
2. Myristoleoyl-CoA + Glycerol 3-phosphate => Coenzyme A + LysoPA(14:1(9Z)/0:0); catalysed by Glycerol-3-phosphate acyltransferase (GNPAT)
3. LysoPA(14:1(9Z)/0:0) + Erucoyl-CoA => Coenzyme A + PA(14:1(9Z)/22:1(13Z)); catalysed by 1-Acyl-sn-glycerol-3-phosphate acyltransferase (AGPAT1)
4. PA(14:1(9Z)/22:1(13Z)) + Water => DG(14:1(9Z)/22:1(13Z)/0:0) + Phosphate; catalysed by Phosphatidate phosphatase
5. DG(14:1(9Z)/22:1(13Z)/0:0) + α-Linolenoyl-CoA => TG(14:1(9Z)/22:1(13Z)/18:3(9Z,12Z,15Z)) + Coenzyme A; catalysed by Diacylglycerol O-acyltransferase

References
PMID 16305752, PMID 16276094, PMID 11860120, PMID 19393038, PMID 11827942, PMID 12077321

Pathway: De Novo Triacylglycerol Biosynthesis TG(14:1(9Z)/22:1(13Z)/18:3(9Z,12Z,15Z)) (SMP0154260)